Valine, leucine and isoleucine degradation in Butyricicoccus sp. N15.MGS-46
Subsystem of 1828555.0 (lanl/friendlyNets), a genome-scale metabolic model of Butyricicoccus sp. N15.MGS-46. It holds 4 reactions and 2 genes.
The model file names no subsystems; reactions are grouped by the subsystem or pathway that their identifiers have in BiGG, VMH, KEGG or MetaCyc, so a group may be only a fragment of its pathway.

reaction | equation | compartment | EC | gene rule | PMID
rxn01575_c0: L-Isoleucine:2-oxoglutarate aminotransferase | L-Isoleucine + 2-Oxoglutarate <=> 3MOP + L-Glutamate | cytosol | 2.6.1.42 | WP_118478934.1 | -
rxn00903_c0: L-Valine:2-oxoglutarate aminotransferase | L-Valine + 2-Oxoglutarate <=> L-Glutamate + 3-Methyl-2-oxobutanoate | cytosol | 2.6.1.42, 2.6.1.6 | WP_118478934.1 | -
rxn00806_c0: L-Leucine:2-oxoglutarate aminotransferase | 2-Oxoglutarate + L-Leucine <=> 4MOP + L-Glutamate | cytosol | 2.6.1.42, 2.6.1.6, 2.6.1.67 | WP_118478934.1 | -
rxn00676_c0: acetyl-CoA:propanoyl-CoA 2-C-acetyltransferase | Acetyl-CoA + Propionyl-CoA <=> 2-Methylacetoacetyl-CoA + CoA | cytosol | 2.3.1.16, 2.3.1.9 | WP_118481064.1 | -